One subsystem of Lactobacillus paralimentarius strain KACC 16343 (Tjmoutinho/Lactobacillus), a genome-scale metabolic model of Companilactobacillus paralimentarius: 3 reactions and 3 genes.
The model file names no subsystems; reactions are grouped by the subsystem or pathway that their identifiers have in BiGG, VMH, KEGG or MetaCyc, so a group may be only a fragment of its pathway.

1. glutamate racemase, EC 5.1.1.3
   L-Glutamate <=> D-Glutamate  (cytosol)
   Genes: 83526_._4_._peg_._1043 or 83526_._4_._peg_._2372

2. UDP-N-acetylmuramoyl-L-alanine:D-glutamate ligase(ADP-forming), EC 6.3.2.9
   ATP + D-Glutamate + UDP-N-acetylmuramoyl-L-alanine => ADP + Phosphate + H+ + UDP-N-acetylmuramoyl-L-alanyl-D-glutamate  (cytosol)
   Genes: 83526_._4_._peg_._553

3. UDP-N-acetylmuramate:L-alanine ligase (ADP-forming), EC 6.3.2.8
   ATP + L-Alanine + UDP-MurNAc => ADP + Phosphate + H+ + UDP-N-acetylmuramoyl-L-alanine  (cytosol)

Genes: 83526_._4_._peg_._553, 83526_._4_._peg_._1043, 83526_._4_._peg_._2372

Subsystem: D-Glutamine and D-glutamate metabolism